856.21 (emmamglass/PATHGENN): Inositol phosphate metabolism
Organism: Fusobacterium varium
3 reactions and 3 genes.
The model file names no subsystems; reactions are grouped by the subsystem or pathway that their identifiers have in BiGG, VMH, KEGG or MetaCyc, so a group may be only a fragment of its pathway.
Identifiers like fva:FV113G1_14430 are KEGG genes, often of other species, which seem to stand in for this genome's matching genes.

reaction | equation | compartment | EC | gene rule | PMID
rxn16801_c: scyllo-inositol:NADP+ oxidoreductase | scyllo-Inositol + NADP ⇌ 2-Inosose + NADPH + H+ | cytosol | 1.1.1.-, 1.1.1.371 | fva:FV113G1_14430 | -
rxn16800_c: Scyllo-Inositol:Nad+ Oxidoreductase | scyllo-Inositol + NAD ⇌ NADH + H+ + 2-Inosose | cytosol | 1.1.1.-, 1.1.1.370 | dku:Desku_1639 | -
rxn16798_c: D-Chiro-Inositol:Nad+ Oxidoreductase | (+)-chiro-inositol + NAD ⇌ (2R,3R,4S,5S,6R)-2,3,4,5,6-pentahydroxycyclohexanone + NADH + H+ | cytosol | 1.1.1.18, 1.1.1.369 | mas:Mahau_2741 | -